EMBL GEMs Barnesiella intestinihominis YIT 11860: Nucleotide Metabolism
Organism: Barnesiella intestinihominis YIT 11860
4 reactions and 4 genes.
The model file names no subsystems; reactions are grouped by the subsystem or pathway that their identifiers have in BiGG, VMH, KEGG or MetaCyc, so a group may be only a fragment of its pathway.

- AMP + Inorganic triphosphate <=> ADP + Diphosphate in the cytosol. Adenylate kinase (Inorganic triphosphate) (EC 2.7.4.3), encoded by HMPREF9448_RS04575.
- CMP + H+ + H2O => Ammonium + UMP in the cytosol. CMP deaminase (EC 3.5.4.12), encoded by HMPREF9448_RS08675.
- ATP + Ammonium + UTP => ADP + CTP + 2 H+ + Phosphate in the cytosol. CTP synthase  NH3 (EC 6.3.4.2), encoded by HMPREF9448_RS04890.
- H+ + H2O + 5-Methylcytosine <=> Ammonium + Thymine in the cytosol. 5-Methylcytosine aminohydrolase (EC 3.5.4.1), encoded by HMPREF9448_RS10945.

Genes: HMPREF9448_RS04575, HMPREF9448_RS08675, HMPREF9448_RS04890, HMPREF9448_RS10945